A KEGG organism pathway
Organism: Mesorhizobium sp. 8 (Prokaryotes > Bacteria > Alphaproteobacteria > Mesorhizobium)
Genes are placed on KEGG's reference pathway by orthology. The organism may not use every step.
Only part of this genome's gene assignments is listed here.

## Genes
ligD (FGU64_08215): bifunctional non-homologous end joining protein LigD [K01971; EC 6.5.1.1]
FGU64_08220: Ku protein [K10979]

The pathway described above: Non-homologous end-joining - Mesorhizobium sp. 8
KEGG pathway mesr03450
Class: Genetic Information Processing > Replication and repair
